The Consensus Genome-Scale Metabolic Model of Yeast (ankueken/concordant_complexes): Pyruvate metabolism
Organism: Saccharomyces cerevisiae S288C
50 reactions and 47 genes.

1. (S)-lactate:ferricytochrome-c 2-oxidoreductase (r_0004)
   (S)-lactate [cytoplasm] + 2 ferricytochrome c [mitochondrion] => 2 ferrocytochrome c [mitochondrion] + pyruvate [cytoplasm]
   Genes: (CYC7 [YEL039C] and CYB2 [YML054C]) or (CYC1 [YJR048W] and CYB2 [YML054C])
   Note: NOTES: MetaNetX ID curated (PR #220)

2. pyruvate carboxylase (r_0958)
   ATP + bicarbonate + pyruvate => ADP + H+ + oxaloacetate + phosphate  (cytoplasm)
   Genes: PYC2 [YBR218C] or PYC1 [YGL062W]

3. malate dehydrogenase, cytoplasmic (r_0714)
   (S)-malate + NAD <=> H+ + NADH + oxaloacetate  (cytoplasm)
   Genes: MDH2 [YOL126C]

4. phosphoenolpyruvate carboxykinase (r_0884)
   ATP + oxaloacetate => ADP + CO2 + phosphoenolpyruvate  (cytoplasm)
   Genes: PCK1 [YKR097W]

5. pyruvate kinase (r_0962)
   ADP + H+ + phosphoenolpyruvate => ATP + pyruvate  (cytoplasm)
   Genes: CDC19 [YAL038W] or PYK2 [YOR347C]

6. acetyl-CoA synthetase nuclear (r_0114)
   acetate + ATP + CoA => acetyl-CoA + AMP + diphosphate  (nucleus)
   Genes: ACS2 [YLR153C]

7. homocitrate synthase (r_0543)
   2-oxoglutarate + acetyl-CoA + H2O => CoA + H+ + homocitrate  (nucleus)
   Genes: LYS21 [YDL131W] or LYS20 [YDL182W]
   Note: NOTES: MetaNetX ID curated (PR #220)

8. aldehyde dehydrogenase (acetylaldehyde, NAD) (r_0174)
   acetaldehyde + H2O + NAD => acetate + 2 H+ + NADH  (mitochondrion)
   Genes: ALD4 [YOR374W]

9. acetyl-CoA synthetase (r_0113)
   acetate + ATP + CoA => acetyl-CoA + AMP + diphosphate  (mitochondrion)
   Genes: ACS1 [YAL054C]

10. 2-isopropylmalate synthase (r_0025)
   3-methyl-2-oxobutanoate + acetyl-CoA + H2O => 2-isopropylmalate + CoA + H+  (mitochondrion)
   Genes: LEU4 [YNL104C]

11. acetyl-CoA C-acetyltransferase (r_0104)
   2 acetyl-CoA <=> acetoacetyl-CoA + CoA  (mitochondrion)
   Genes: ERG10 [YPL028W]

12. acetyl-Coa carboxylase (r_0108)
   acetyl-CoA + ATP + bicarbonate => ADP + H+ + malonyl-CoA + phosphate  (mitochondrion)
   Genes: HFA1 [YMR207C]

13. acetyl-CoA hydrolase (r_0111)
   acetyl-CoA + H2O => acetate + CoA + H+  (mitochondrion)
   Genes: ACH1 [YBL015W]

14. succinyl-CoA:acetate CoA transferase (r_4039)
   acetate + succinyl-CoA <=> acetyl-CoA + succinate  (mitochondrion)
   Genes: ACH1 [YBL015W]

15. homocitrate synthase (r_1838)
   2-oxoglutarate + acetyl-CoA + H2O => CoA + H+ + homocitrate  (mitochondrion)
   Genes: LYS21 [YDL131W] or LYS20 [YDL182W]
   Note: NOTES: MetaNetX ID curated (PR #220)

16. aldehyde dehydrogenase (acetylaldehyde, NADP) (r_0175)
   acetaldehyde + H2O + NADP(+) => acetate + 2 H+ + NADPH  (mitochondrion)
   Genes: ALD5 [YER073W] or ALD4 [YOR374W]

17. aldehyde dehydrogenase (indole-3-acetaldehyde, NAD) (r_0176)
   H2O + indol-3-ylacetaldehyde + NAD => 2 H+ + indole-3-acetate + NADH  (mitochondrion)
   Genes: ALD4 [YOR374W]

18. aldehyde dehydrogenase (indole-3-acetaldehyde, NADP) (r_0178)
   H2O + indol-3-ylacetaldehyde + NADP(+) => 2 H+ + indole-3-acetate + NADPH  (mitochondrion)
   Genes: ALD5 [YER073W] or ALD4 [YOR374W]

19. Aminobutyraldehyde dehydrogenase (r_0201)
   4-aminobutanal + H2O + NAD => gamma-aminobutyrate + 2 H+ + NADH  (mitochondrion)
   Genes: ALD4 [YOR374W]

20. fumarase (r_0451)
   fumarate + H2O <=> (S)-malate  (mitochondrion)
   Genes: FUM1 [YPL262W]

21. malate dehydrogenase (r_0713)
   (S)-malate + NAD <=> H+ + NADH + oxaloacetate  (mitochondrion)
   Genes: MDH1 [YKL085W]

22. malic enzyme (NAD) (r_0718)
   (S)-malate + NAD => CO2 + NADH + pyruvate  (mitochondrion)
   Genes: MAE1 [YKL029C]

23. pyruvate dehydrogenase (r_0961)
   CoA + NAD + pyruvate => acetyl-CoA + CO2 + NADH  (mitochondrion)
   Genes: PDB1 [YBR221C] and PDA1 [YER178W] and LPD1 [YFL018C] and PDX1 [YGR193C] and LAT1 [YNL071W]

24. malic enzyme (NADP) (r_0719)
   (S)-malate + NADP(+) => CO2 + NADPH + pyruvate  (mitochondrion)
   Genes: MAE1 [YKL029C]

25. fumarase, cytoplasmic (r_0452)
   fumarate + H2O <=> (S)-malate  (cytoplasm)
   Genes: FUM1 [YPL262W]

26. glycine cleavage system (r_0501)
   L-glycine + NAD + THF => 5,10-methylenetetrahydrofolate + ammonium + CO2 + NADH  (mitochondrion)
   Genes: GCV3 [YAL044C] and GCV1 [YDR019C] and LPD1 [YFL018C] and GCV2 [YMR189W]

27. hydroxyacylglutathione hydrolase (r_0554)
   (R)-S-lactoylglutathione + H2O => (R)-lactate + glutathione + H+  (mitochondrion)
   Genes: GLO4 [YOR040W]

28. (R)-lactate:ferricytochrome-c 2-oxidoreductase (r_0002)
   (R)-lactate + 2 ferricytochrome c => 2 ferrocytochrome c + pyruvate  (mitochondrion)
   Genes: (DLD2 [YDL178W] and CYC7 [YEL039C]) or (DLD2 [YDL178W] and CYC1 [YJR048W])
   Note: NOTES: MetaNetX ID curated (PR #220)

29. L-lactaldehyde:NADP+ 1-oxidoreductase (r_0688)
   H+ + methylglyoxal + NADPH => (S)-lactaldehyde + NADP(+)  (cytoplasm)
   Genes: GRE3 [YHR104W] or GRE2 [YOL151W]

30. aldehyde dehydrogenase (acetaldehyde, NADP) (r_0173)
   acetaldehyde + H2O + NADP(+) => acetate + 2 H+ + NADPH  (cytoplasm)
   Genes: ALD6 [YPL061W]

31. acetyl-CoA synthetase (r_0112)
   acetate + ATP + CoA => acetyl-CoA + AMP + diphosphate  (cytoplasm)
   Genes: ACS1 [YAL054C] or ACS2 [YLR153C]

32. 2-isopropylmalate synthase (r_0024)
   3-methyl-2-oxobutanoate + acetyl-CoA + H2O => 2-isopropylmalate + CoA + H+  (cytoplasm)
   Genes: LEU4 [YNL104C] or LEU9 [YOR108W]

33. acetyl-CoA C-acetyltransferase (r_0103)
   2 acetyl-CoA <=> acetoacetyl-CoA + CoA  (cytoplasm)
   Genes: ERG10 [YPL028W]

34. acetyl-CoA carboxylase, reaction (r_0109)
   acetyl-CoA + ATP + bicarbonate => ADP + H+ + malonyl-CoA + phosphate  (cytoplasm)
   Genes: BPL1 [YDL141W] and ACC1 [YNR016C]

35. malate synthase (r_0716)
   acetyl-CoA + glyoxylate + H2O => (S)-malate + CoA + H+  (cytoplasm)
   Genes: DAL7 [YIR031C] or MLS1 [YNL117W]

36. aldehyde dehydrogenase (indole-3-acetaldehyde, NADP) (r_0177)
   H2O + indol-3-ylacetaldehyde + NADP(+) => 2 H+ + indole-3-acetate + NADPH  (cytoplasm)
   Genes: ALD6 [YPL061W]

37. malate synthase (r_0717)
   acetyl-CoA + glyoxylate + H2O => (S)-malate + CoA + H+  (peroxisome)
   Genes: MLS1 [YNL117W]

38. malate dehydrogenase, peroxisomal (r_0715)
   (S)-malate + NAD <=> H+ + NADH + oxaloacetate  (peroxisome)
   Genes: MDH3 [YDL078C]

39. tetrahydrofolate aminomethyltransferase (r_1030)
   5,10-methenyl-THF + H2O => 5-formyltetrahydrofolic acid + H+  (mitochondrion)
   Genes: GCV3 [YAL044C] and GCV1 [YDR019C] and LPD1 [YFL018C] and GCV2 [YMR189W]

40. (R)-lactate:ferricytochrome-c 2-oxidoreductase (r_0001)
   (R)-lactate [cytoplasm] + 2 ferricytochrome c [mitochondrion] => 2 ferrocytochrome c [mitochondrion] + pyruvate [cytoplasm]
   Genes: (DLD1 [YDL174C] and CYC7 [YEL039C]) or (DLD1 [YDL174C] and CYC1 [YJR048W]) or (CYC7 [YEL039C] and DLD3 [YEL071W]) or (DLD3 [YEL071W] and CYC1 [YJR048W])
   Note: NOTES: MetaNetX ID curated (PR #220)

41. glycine-cleavage complex (lipoamide) (r_0504)
   H+ + L-glycine + lipoamide => CO2 + S(8)-aminomethyldihydrolipoamide  (mitochondrion)
   Genes: GCV3 [YAL044C] and GCV1 [YDR019C] and LPD1 [YFL018C] and GCV2 [YMR189W]

42. glycine-cleavage system (lipoamide) (r_0509)
   S(8)-aminomethyldihydrolipoamide + THF => 5,10-methylenetetrahydrofolate + ammonium + dihydrolipoamide  (mitochondrion)
   Genes: GCV3 [YAL044C] and GCV1 [YDR019C] and LPD1 [YFL018C] and GCV2 [YMR189W]

43. glycine-cleavage complex (lipoamide) (r_0505)
   dihydrolipoamide + NAD => H+ + lipoamide + NADH  (mitochondrion)
   Genes: (GCV3 [YAL044C] and GCV1 [YDR019C] and LPD1 [YFL018C] and GCV2 [YMR189W]) or (KGD2 [YDR148C] and LPD1 [YFL018C] and KGD1 [YIL125W])

44. oxoglutarate dehydrogenase (lipoamide) (r_0832)
   2-oxoglutarate + H+ + lipoamide => CO2 + S(8)-succinyldihydrolipoamide  (mitochondrion)
   Genes: KGD2 [YDR148C] and LPD1 [YFL018C] and KGD1 [YIL125W]

45. oxoglutarate dehydrogenase (dihydrolipoamide S-succinyltransferase) (r_0831)
   CoA + S(8)-succinyldihydrolipoamide => dihydrolipoamide + succinyl-CoA  (mitochondrion)
   Genes: KGD2 [YDR148C] and LPD1 [YFL018C] and KGD1 [YIL125W]

46. glycine-cleavage complex (lipoylprotein) (r_0506)
   L-glycine + lipoylprotein => CO2 + S(8)-aminomethyldihydrolipoylprotein  (mitochondrion)
   Genes: GCV3 [YAL044C] and GCV1 [YDR019C] and LPD1 [YFL018C] and GCV2 [YMR189W]
   Note: NOTES: model.S(606,395) curated (PR #222)

47. glycine-cleavage complex (lipoylprotein) (r_0507)
   H+ + S(8)-aminomethyldihydrolipoylprotein + THF => 5,10-methylenetetrahydrofolate + ammonium + dihydrolipoylprotein  (mitochondrion)
   Genes: GCV3 [YAL044C] and GCV1 [YDR019C] and LPD1 [YFL018C] and GCV2 [YMR189W]
   Note: NOTES: MetaNetX ID curated (PR #220) | KEGG ID curated (PR #220) | model.S(606,396) curated (PR #222)

48. glycine-cleavage complex (lipoylprotein) (r_0508)
   dihydrolipoylprotein + NAD => H+ + lipoylprotein + NADH  (mitochondrion)
   Genes: GCV3 [YAL044C] and GCV1 [YDR019C] and LPD1 [YFL018C] and GCV2 [YMR189W]

49. hydroxyacylglutathione hydrolase (r_0553)
   (R)-S-lactoylglutathione + H2O => (R)-lactate + glutathione + H+  (cytoplasm)
   Genes: GLO2 [YDR272W]

50. lactoylglutathione lyase (r_0697)
   glutathione + methylglyoxal => (R)-S-lactoylglutathione  (cytoplasm)
   Genes: GLO1 [YML004C]

Genes: DLD1, CYC7, CYC1, DLD3, DLD2, CYB2, LEU4, LEU9, ERG10, HFA1, BPL1, ACC1, ACH1, ACS1, ACS2, ALD6, ALD4, ALD5, FUM1, GCV3, GCV1, LPD1, GCV2, KGD2, KGD1, LYS21, LYS20, GLO2, GLO4, GRE3, GRE2, GLO1, MDH1, MDH2, MDH3, DAL7, MLS1, MAE1, PCK1, PYC2, PYC1, PDB1, PDA1, PDX1, LAT1, CDC19, PYK2